Pentose phosphate pathway - Pyrococcus sp. NA2
KEGG pathway pyn00030
Organism: Pyrococcus sp. NA2 (Prokaryotes > Archaea > Methanobacteriota > Pyrococcus)
The steps and any description are KEGG's general ones. This genome's genes are matched to them by orthology.
Class: Metabolism > Carbohydrate metabolism

Pentose phosphate pathway, archaea, fructose-6P => ribose-5P (module M00580, complete in this genome)
1) D-Fructose 6-phosphate <=> D-arabino-Hex-3-ulose 6-phosphate. D-arabino-Hex-3-ulose 6-phosphate <=> D-Fructose 6-phosphate (R05339, EC 5.3.1.27). Catalysed by 3-hexulose-6-phosphate synthase / 6-phospho-3-hexuloisomerase: PNA2_0868.
2) D-arabino-Hex-3-ulose 6-phosphate <=> D-Ribulose 5-phosphate. D-Ribulose 5-phosphate + Formaldehyde <=> D-arabino-Hex-3-ulose 6-phosphate (R05338, EC 4.1.2.43). Catalysed by 3-hexulose-6-phosphate synthase / 6-phospho-3-hexuloisomerase: PNA2_0868.
3) D-Ribulose 5-phosphate <=> D-Ribose 5-phosphate. D-Ribose 5-phosphate <=> D-Ribulose 5-phosphate (R01056, EC 5.3.1.6). Catalysed by ribose 5-phosphate isomerase A: PNA2_1958.

Pentose phosphate pathway, non-oxidative phase, fructose-6P => ribose-5P (module M00007, partly present)
1) D-Fructose 6-phosphate + D-Glyceraldehyde 3-phosphate <=> D-Erythrose 4-phosphate + D-Xylulose 5-phosphate (R01067, EC 2.2.1.1). Catalysed by transketolase: PNA2_0322, PNA2_0323.
2) D-Erythrose 4-phosphate + D-Fructose 6-phosphate <=> Sedoheptulose 7-phosphate + D-Glyceraldehyde 3-phosphate. Reaction R08575. No gene is listed for this step.
3) Sedoheptulose 7-phosphate + D-Glyceraldehyde 3-phosphate <=> D-Ribose 5-phosphate + D-Xylulose 5-phosphate (R01641, EC 2.2.1.1). Catalysed by transketolase: PNA2_0322, PNA2_0323.
4) D-Xylulose 5-phosphate <=> D-Ribulose 5-phosphate. Reaction R01529. No gene is listed for this step.
5) D-Ribulose 5-phosphate <=> D-Ribose 5-phosphate. Reaction R01056 (PNA2_1958), as in step 3 of module M00580.

Further reactions
D-Fructose 6-phosphate <=> alpha-D-Glucose 6-phosphate. alpha-D-Glucose 6-phosphate <=> D-Fructose 6-phosphate (R13199, EC 5.3.1.9). Catalysed by glucose-6-phosphate isomerase, archaeal: PNA2_0852.
alpha-D-Glucose 6-phosphate <=> beta-D-Glucose 6-phosphate (R02739, EC 5.3.1.9). Catalysed by glucose-6-phosphate isomerase, archaeal: PNA2_0852.
D-Fructose 1,6-bisphosphate <=> D-Glyceraldehyde 3-phosphate. D-Fructose 1,6-bisphosphate <=> Glycerone phosphate + D-Glyceraldehyde 3-phosphate (R01068, EC 4.1.2.13). Catalysed by fructose 1,6-bisphosphate aldolase/phosphatase: PNA2_1387; fructose-bisphosphate aldolase, class I: PNA2_0621.
D-Ribose 5-phosphate <=> 5-Phospho-alpha-D-ribose 1-diphosphate. ATP + D-Ribose 5-phosphate <=> AMP + 5-Phospho-alpha-D-ribose 1-diphosphate (R01049, EC 2.7.6.1). Catalysed by ribose-phosphate pyrophosphokinase: PNA2_0882.
D-Glyceraldehyde => D-Glycerate. D-Glyceraldehyde + H2O + Oxidized ferredoxin <=> D-Glycerate + H+ + Reduced ferredoxin (R08571, EC 1.2.7.5). Catalysed by aldehyde:ferredoxin oxidoreductase: PNA2_0553, PNA2_1850, PNA2_1543.
D-Fructose 1,6-bisphosphate => D-Fructose 6-phosphate. D-Fructose 1,6-bisphosphate + H2O <=> D-Fructose 6-phosphate + Orthophosphate (R00762, EC 3.1.3.11). Catalysed by fructose 1,6-bisphosphate aldolase/phosphatase: PNA2_1387.
D-Fructose 6-phosphate => D-Fructose 1,6-bisphosphate. ADP + D-Fructose 6-phosphate <=> AMP + D-Fructose 1,6-bisphosphate (R05805, EC 2.7.1.146). Catalysed by ADP-dependent phosphofructokinase/glucokinase: PNA2_0229, PNA2_1204.
alpha-D-Glucose 6-phosphate <=> beta-D-Fructose 6-phosphate (R02740, EC 5.3.1.9). Catalysed by glucose-6-phosphate isomerase, archaeal: PNA2_0852.
D-Glycerate => 2-Phospho-D-glycerate. D-Glycerate + ATP <=> 2-Phospho-D-glycerate + ADP (R08572, EC 2.7.1.165). Catalysed by glycerate 2-kinase: PNA2_1140.
alpha-D-Ribose 1-phosphate <=> D-Ribose 5-phosphate (R01057, EC 5.4.2.2). Catalysed by phosphomannomutase / phosphoglucomutase: PNA2_1458.
D-Ribose 1,5-bisphosphate <=> D-Ribulose 1,5-bisphosphate (R10555, EC 5.3.1.29). Catalysed by ribose 1,5-bisphosphate isomerase: PNA2_0724.
alpha-D-Ribose 1-phosphate => D-Ribose 1,5-bisphosphate. ADP + alpha-D-Ribose 1-phosphate <=> AMP + D-Ribose 1,5-bisphosphate (R11535, EC 2.7.1.212). Catalysed by alpha-D-ribose-1-phosphate 5-kinase (ADP): PNA2_0442.

Modules complete in this genome
PRPP biosynthesis, ribose-5P => PRPP (M00005)
Pentose phosphate pathway, archaea, fructose-6P => ribose-5P (M00580)
Pentose bisphosphate pathway (nucleoside degradation), archaea, nucleoside/NMP => 3-PGA/glycerone phosphate (M00968)
